Cysteine and methionine metabolism in Hafnia paralvei (metagenomic species pangenome msp_1331)
Subsystem of Gut microbiome atlas model msp_1331, a genome-scale metabolic model of Hafnia paralvei (metagenomic species pangenome msp_1331). It holds 34 reactions.
The model file names no subsystems; reactions are grouped by the subsystem or pathway that their identifiers have in BiGG, VMH, KEGG or MetaCyc, so a group may be only a fragment of its pathway.

1. serine O-acetyltransferase (rxn00423), EC 2.3.1.30
   Acetyl-CoA + L-Serine → CoA + O-Acetyl-L-serine  (cytosol)

2. O3-Acetyl-L-serine acetate-lyase (adding hydrogen sulfide) (rxn00649), EC 2.5.1.47, 2.5.1.65, 4.2.99.8
   H2S + O-Acetyl-L-serine → Acetate + H+ + L-Cysteine  (cytosol)

3. O-Acetyl-L-homoserine succinate-lyase (adding cysteine) (rxn02302), EC 2.5.1.49, 4.2.99.9
   L-Cysteine + O-Acetyl-L-homoserine ⇌ Acetate + Cystathionine  (cytosol)

4. L-Cysteine L-homocysteine-lyase (deaminating) (rxn00566), EC 4.1.99.1, 4.4.1.1, 4.4.1.8
   H2O + L-Cysteine → NH3 + Pyruvate + H2S  (cytosol)

5. L-Cystine Lysteine-lyase (deaminating) (rxn01735), EC 4.4.1.1, 4.4.1.8
   H2O + L-Cystine ⇌ NH3 + Pyruvate + Thiocysteine  (cytosol)

6. O-Acetyl-L-homoserine acetate-lyase (adding methanethiol) (rxn00952), EC 2.5.1.49, 4.2.99.8, 4.2.99.10
   H2S + O-Acetyl-L-homoserine → Acetate + H+ + Homocysteine  (cytosol)

7. S-Adenosyl-L-homocysteine hydrolase (rxn00141), EC 3.3.1.1
   Adenosine + Homocysteine → H2O + S-Adenosyl-homocysteine  (cytosol)

8. S-Adenosyl-L-homocysteine homocysteinylribohydrolase (rxn00143), EC 3.2.2.9
   H2O + S-Adenosyl-homocysteine ⇌ Adenine + S-Ribosylhomocysteine  (cytosol)

9. 5'-Methylthioadenosine:orthophosphate (rxn01022), EC 2.4.2.28
   Phosphate + H+ + 5-Methylthioadenosine ⇌ Adenine + methylthioribose-1-phosphate  (cytosol)

10. 5-Methylthio-5-deoxy-D-ribose-1-phosphate ketol-isomerase (rxn03057), EC 5.3.1.23
   methylthioribose-1-phosphate ⇌ methylthioribulose-1-phosphate  (cytosol)

11. S-Methyl-5-thio-D-ribulose-1-phosphate hydro-lyase (rxn05104), EC 4.2.1.109
   methylthioribulose-1-phosphate → H2O + 2,3-diketo5-methylthio-1-phosphopentane  (cytosol)

12. S-Adenosyl-L-methionine:L-homocysteine S-methyltransferase (rxn00452), EC 2.1.1.10
   S-Adenosyl-L-methionine + Homocysteine → S-Adenosyl-homocysteine + L-Methionine + H+  (cytosol)

13. ATP:L-methione S-adenosyltransferase (rxn00126), EC 2.5.1.6
   H2O + ATP + L-Methionine ⇌ Phosphate + PPi + S-Adenosyl-L-methionine  (cytosol)

14. S-Adenosyl-L-methionine carboxy-lyase (rxn00127), EC 4.1.1.50
   S-Adenosyl-L-methionine + H+ → CO2 + S-Adenosylmethioninamine  (cytosol)

15. S-Adenosylmethioninamine:putrescine 3-aminopropyltransferase (rxn01406), EC 2.5.1.16
   Putrescine + S-Adenosylmethioninamine → H+ + 5-Methylthioadenosine + Spermidine  (cytosol)

16. S-Adenosylmethioninamine:putrescine 3-aminopropyltransferase (rxn02061), EC 2.5.1.16, 2.5.1.22
   Spermidine + S-Adenosylmethioninamine → H+ + 5-Methylthioadenosine + Spermine  (cytosol)

17. S-Adenosyl-L-methionine:DNA (cytosine-5-)-methyltransferase (rxn06799), EC 2.1.1.37
   S-Adenosyl-L-methionine + DNA cytosine → S-Adenosyl-homocysteine + H+ + DNA 5-methylcytosine  (cytosol)

18. L-Methionine methanethiol-lyase (deaminating) (rxn00456), EC 4.4.1.11
   H2O + L-Methionine ⇌ NH3 + 2-Oxobutyrate + MTTL  (cytosol)

19. 2-keto-4-methylthiobutyrate transamination (rxn05108), EC 2.6.1.5, 2.6.1.57
   L-Glutamate + 4-methylthio 2-oxobutyrate ⇌ 2-Oxoglutarate + L-Methionine  (cytosol)

20. L-Cysteine:2-oxoglutarate aminotransferase (rxn00647), EC 2.6.1.3, 2.6.1.1
   2-Oxoglutarate + L-Cysteine ⇌ L-Glutamate + Mercaptopyruvate  (cytosol)

21. L-Cysteate:2-oxoglutarate aminotransferase (rxn01757), EC 2.6.1.1
   2-Oxoglutarate + L-Cysteate ⇌ L-Glutamate + 3-Sulfopyruvate  (cytosol)

22. 3-Sulfino-L-alanine:2-oxoglutarate aminotransferase (rxn01906), EC 2.6.1.1
   L-Glutamate + 3-Sulfinopyruvate → 2-Oxoglutarate + 3-Sulfinoalanine  (cytosol)

23. 3-Mercaptolactate:NAD+ oxidoreductase (rxn02228), EC 1.1.1.27
   NADH + H+ + Mercaptopyruvate → NAD + 3-Mercaptolactate  (cytosol)

24. 3-Mercaptopyruvate:cyanide sulfurtransferase (rxn02229), EC 2.8.1.2
   Sulfite + Mercaptopyruvate → Pyruvate + H+ + H2S2O3  (cytosol)

25. O-Acetyl-L-homoserine acetate-lyase (adding methanethiol) (rxn06078), EC 2.5.1.49
   H2S2O3 + O-Acetyl-L-homoserine + trdrd → Acetate + Sulfite + Homocysteine + trdox  (cytosol)

26. 5-Methyltetrahydrofolate:L-homocysteine S-methyltransferase (rxn00693), EC 2.1.1.13, 2.1.1.14
   5-Methyltetrahydrofolate + Homocysteine → L-Methionine + Tetrahydrofolate  (cytosol)

27. 5-Methyltetrahydropteroyltri-L-glutamate:L-homocysteine (rxn03052), EC 2.1.1.14
   5-Methyltetrahydropteroyltri-L-glutamate + Homocysteine → L-Methionine + Tetrahydropteroyltri-L-glutamate  (cytosol)

28. O-Succinyl-L-homoserine succinate-lyase (adding cysteine) (rxn05957), EC 2.5.1.48, 4.2.99.9, 2.5.1.-
   H2S + O-Succinyl-L-homoserine → Succinate + H+ + Homocysteine  (cytosol)

29. L-Cysteine:oxygen oxidoreductase (rxn00645), EC 1.13.11.20
   O2 + L-Cysteine → H+ + 3-Sulfinoalanine  (cytosol)

30. L-Serine hydro-lyase (deaminating) (rxn00426), EC 4.3.1.17
   L-Serine ⇌ H2O + Dehydroalanine  (cytosol)

31. Acetyl-CoA:L-homoserine O-acetyltransferase (rxn01303), EC 2.3.1.31
   Acetyl-CoA + L-Homoserine → CoA + O-Acetyl-L-homoserine  (cytosol)

32. Succinyl-CoA:L-homoserine O-succinyltransferase (rxn01304), EC 2.3.1.46
   Succinyl-CoA + L-Homoserine → CoA + O-Succinyl-L-homoserine  (cytosol)

33. O-Succinyl-L-homoserine succinate-lyase (adding cysteine) (rxn00740), EC 2.5.1.48, 4.2.99.9
   H2O + O-Succinyl-L-homoserine → NH3 + Succinate + H+ + 2-Oxobutyrate  (cytosol)

34. L-cysteate bisulfite-lyase (deaminating) (rxn07450), EC 4.4.1.25
   H2O + L-Cysteate → NH3 + Pyruvate + Sulfite  (cytosol)